Cardiolipin Biosynthesis CL(20:3(11Z,14Z,17Z)/18:0/20:3(11Z,14Z,17Z)/16:0) (SMP0238454)

Organism: Homo sapiens
Category: Metabolite Pathway / Metabolic

Description:
Cardiolipin (CL) is an important component of the inner mitochondrial membrane where it constitutes about 20% of the total lipid composition. It is essential for the optimal function of numerous enzymes that are involved in mitochondrial energy metabolism (Wikipedia). Cardiolipin biosynthesis occurs mainly in the mitochondria, but there also exists an alternative synthesis route for CDP-diacylglycerol that takes place in the endoplasmic reticulum. This second route may supplement this pathway. All membrane-localized enzymes are coloured dark green in the image. First, dihydroxyacetone phosphate (or glycerone phosphate) from glycolysis is used by the cytosolic enzyme glycerol-3-phosphate dehydrogenase [NAD(+)] to synthesize sn-glycerol 3-phosphate. Second, the mitochondrial outer membrane enzyme glycerol-3-phosphate acyltransferase esterifies an acyl-group to the sn-1 position of sn-glycerol 3-phosphate to form 1-acyl-sn-glycerol 3-phosphate (lysophosphatidic acid or LPA). Third, the enzyme 1-acyl-sn-glycerol-3-phosphate acyltransferase converts LPA into phosphatidic acid (PA or 1,2-diacyl-sn-glycerol 3-phosphate) by esterifying an acyl-group to the sn-2 position of the glycerol backbone. PA is then transferred to the inner mitochondrial membrane to continue cardiolipin synthesis. Fourth, magnesium-dependent phosphatidate cytidylyltransferase catalyzes the conversion of PA into CDP-diacylglycerol. Fifth, CDP-diacylglycerol--glycerol-3-phosphate 3-phosphatidyltransferase synthesizes phosphatidylglycerophosphate (PGP). Sixth, phosphatidylglycerophosphatase and protein-tyrosine phosphatase dephosphorylates PGP to form phosphatidylglycerol (PG). Last, cardiolipin synthase catalyzes the synthesis of cardiolipin by transferring a phosphatidyl group from a second CDP-diacylglycerol to PG. It requires a divalent metal cation cofactor.

Proteins:
Glycerol-3-phosphate dehydrogenase [NAD(+)], cytoplasmic (GPD1, P21695); 1-Acyl-sn-glycerol-3-phosphate acyltransferase epsilon (AGPAT5, Q9NUQ2); Phosphatidate cytidylyltransferase 2 (CDS2, O95674); CDP-diacylglycerol--glycerol-3-phosphate 3-phosphatidyltransferase, mitochondrial (PGS1, Q32NB8); Phosphatidylglycerophosphatase and protein-tyrosine phosphatase 1 (PTPMT1, Q8WUK0); Cardiolipin synthase (CRLS1, Q9UJA2); Glycerol-3-phosphate acyltransferase

Genes in the diagram:
GPAM

Metabolites:
Coenzyme A; Cytidine monophosphate; Cytidine triphosphate; Dihydroxyacetone phosphate; Eicosatrienoyl-CoA; Glycerol 3-phosphate; Hydrogen Ion; NAD; NADH; PG(16:0/16:0); Phosphate; Pyrophosphate; Stearoyl-CoA; Water

Reactions among these elements:
1. Dihydroxyacetone phosphate + NADH => Glycerol 3-phosphate + NAD; catalyst: Glycerol-3-phosphate dehydrogenase [NAD(+)], cytoplasmic (GPD1)

References:
PMID 16678169, PMID 21173190, PMID 22409430, PMID 16460752, PMID 24549054, PMID 7772607, PMID 14702039, PMID 17974005